One subsystem of universe_draft (cdanielmachado/carveme), a genome-scale metabolic model of an organism or community that the file does not name: 7 reactions.
The model file names no subsystems; reactions are grouped by the subsystem or pathway that their identifiers have in BiGG, VMH, KEGG or MetaCyc, so a group may be only a fragment of its pathway.

1. Fdp transport, flagellar
   Beta-D-Fructose 1,6-bisphosphate [cytosol] <=> Beta-D-Fructose 1,6-bisphosphate [flagellum]

2. H2O periplasm transport
   H2O [cytosol] <=> H2O [flagellum]

3. NADPH transport, flagella
   NADPH [cytosol] <=> NADPH [flagellum]

4. NADP transport, flagella
   NADP+ [cytosol] <=> NADP+ [flagellum]

5. Oxaloacetate transport via diffusion, flagellum, EC 5.3.2.2
   Oxaloacetate [cytosol] <=> Oxaloacetate [flagellum]

6. Phosphate transport, periplasm
   H+ [cytosol] + Phosphate [cytosol] <=> H+ [flagellum] + Phosphate [flagellum]

7. Pyruvate transport by free diffusion, flagellar
   Pyruvate [cytosol] <=> Pyruvate [flagellum]

Subsystem: Transport, flagella